Transport reactions in Homo sapiens (part 7 of 21)
Subsystem of blankName (saracardoso/Metabolic_Models), a genome-scale metabolic model of Homo sapiens. It holds 4034 reactions and 586 genes.

1002. MAR05916
   leucine [cytosol] + lysine [extracellular] -> leucine [extracellular] + lysine [cytosol]
   Genes: SLC7A9 and SLC7A6 and SLC3A1
   Evidence: PMID 14770309, 14770310 Closed in the default model.

1003. Transport of Leucine by Y+Lat1 Or Y+Lat2 with Symporter of H
   arginine [cytosol] + H+ [extracellular] + leucine [extracellular] -> arginine [extracellular] + H+ [cytosol] + leucine [cytosol]
   Genes: (SLC7A6 and SLC3A2) or (SLC7A7 and SLC3A2)
   Evidence: PMID 11546643, 18195088

1004. MAR05948
   leucine [cytosol] + ornithine [extracellular] -> leucine [extracellular] + ornithine [cytosol]
   Genes: SLC7A9 and SLC7A6 and SLC3A1
   Evidence: PMID 14770309, 14770310 Closed in the default model.

1005. Leucine Transport by B0At3
   chloride [extracellular] + leucine [extracellular] + Na+ [extracellular] -> chloride [cytosol] + leucine [cytosol] + Na+ [cytosol]
   Genes: CLTRN and SLC6A18 Closed in the default model.

1006. MAR05109
   leucine [cytosol] + H+ [inner mitochondria] -> H+ [mitochondria] + leucine [mitochondria] Closed in the default model.

1007. Transport of L-Leucine, Mitochondrial, EC 1.1.1.28
   leucine [cytosol] <-> leucine [mitochondria]
   Evidence: PMID 11004451

1008. Transport of 3, 4-Dihydroxy-L-Phenylalanine by Lat1 in Association with 4F2Hc, Across the Apical Surface of the Membranes
   L-dopa [extracellular] + leucine [cytosol] -> L-dopa [cytosol] + leucine [extracellular]
   Genes: SLC7A5 and SLC3A2
   Evidence: PMID 19035290, 12634921, 11901210

1009. MAR08081
   L-dopa [cytosol] -> L-dopa [extracellular]
   Genes: SLC16A10 Closed in the default model.

1010. Transport of 3-O-Methyldopa
   leucine [cytosol] + 3-O-methyldopa [extracellular] <-> 3-O-methyldopa [cytosol] + leucine [extracellular]
   Evidence: PMID 2095572

1011. Transport of 3-Methoxy-Tyrosine into Mitochondrial
   3-O-methyldopa [cytosol] -> 3-O-methyldopa [mitochondria] Closed in the default model.

1012. Transport of L-Cystine in Exchange of L-Leucine by B0, +At Transporter
   cystine [extracellular] + leucine [cytosol] -> cystine [cytosol] + leucine [extracellular]
   Genes: SLC7A9 and SLC3A1
   Evidence: PMID 10958334, 19184091, 18195088, 11546643 Closed in the default model.

1013. Hydrolysis of Leucylleucine
   H2O + Leucylleucine <-> 2 leucine  (cytosol)
   Genes: LAP3
   Evidence: PMID 1908238, 1931152

1014. Transport of L-Kynurenine, EC 5.1.3.1
   leucine [cytosol] + kynurenine [extracellular] -> kynurenine [cytosol] + leucine [extracellular]
   Genes: SLC43A1 Closed in the default model.

1015. Transport of L-Kynurenine
   kynurenine [extracellular] <-> kynurenine [cytosol]
   Genes: SLC43A1 or SLC43A2

1016. Transport of Methyl-Histidine by System L Transport (Lat1), EC 3.1.1.4
   leucine [cytosol] + 3-Methylhistidine [extracellular] -> leucine [extracellular] + 3-Methylhistidine [cytosol]
   Evidence: PMID 2506342 Closed in the default model.

1017. Transport of Methyl-Histidine by System N Transport, EC 3.1.1.4
   Na+ [cytosol] + 3-Methylhistidine [cytosol] <-> Na+ [extracellular] + 3-Methylhistidine [extracellular]
   Evidence: PMID 2506342

1018. Transport of Methyl-Histidine by System L Transport (Lat2), EC 3.1.1.4
   phenylalanine [cytosol] + 3-Methylhistidine [extracellular] -> phenylalanine [extracellular] + 3-Methylhistidine [cytosol]
   Evidence: PMID 2506342 Closed in the default model.

1019. MAR05319
   Na+ [extracellular] + phenylalanine [extracellular] -> Na+ [cytosol] + phenylalanine [cytosol]
   Genes: SLC7A2 or SLC38A1 or SLC38A2 or SLC38A4 or SLC7A1 or SLC7A3 or SLC6A19 or SLC6A14 Closed in the default model.

1020. MAR05082
   phenylalanine [cytosol] -> phenylalanine [extracellular]
   Genes: (SLC7A8 and SLC3A2) or SLC7A2 or SLC7A5 or SLC16A10 or SLC36A1 or SLC7A1 or SLC43A1 or SLC7A7 or SLC7A3 or SLC43A2
   Evidence: PMID 12930836, 16288981, 911815, 10049700, 10574970, 11389679, 11557028, 11564694, 12824232, 14574404 Closed in the default model.

1021. MAR05502
   phenylalanine [cytosol] + serine [extracellular] <-> phenylalanine [extracellular] + serine [cytosol]
   Genes: SLC7A5
   Evidence: PMID 14770309, 14770310

1022. MAR05523
   phenylalanine [cytosol] + tryptophan [extracellular] <-> phenylalanine [extracellular] + tryptophan [cytosol]
   Genes: SLC7A5
   Evidence: PMID 14770309, 14770310

1023. MAR05680
   Na+ [extracellular] + phenylalanine [extracellular] + serine [cytosol] -> Na+ [cytosol] + phenylalanine [cytosol] + serine [extracellular]
   Genes: SLC7A6
   Evidence: PMID 14770309, 14770310 Closed in the default model.

1024. MAR05533
   phenylalanine [cytosol] + tyrosine [extracellular] -> phenylalanine [extracellular] + tyrosine [cytosol]
   Genes: SLC7A5 or ABCA1
   Evidence: PMID 14770309, 14770310 Closed in the default model.

1025. MAR05682
   Na+ [extracellular] + phenylalanine [extracellular] + tryptophan [cytosol] -> Na+ [cytosol] + phenylalanine [cytosol] + tryptophan [extracellular]
   Genes: SLC7A6
   Evidence: PMID 14770309, 14770310 Closed in the default model.

1026. MAR05536
   phenylalanine [cytosol] + proline [extracellular] -> phenylalanine [extracellular] + proline [cytosol]
   Genes: SLC7A5 or ABCA1
   Evidence: PMID 14770309, 14770310 Closed in the default model.

1027. MAR05683
   Na+ [extracellular] + phenylalanine [extracellular] + tyrosine [cytosol] -> Na+ [cytosol] + phenylalanine [cytosol] + tyrosine [extracellular]
   Genes: SLC7A6
   Evidence: PMID 14770309, 14770310 Closed in the default model.

1028. MAR05538
   phenylalanine [cytosol] + valine [extracellular] -> phenylalanine [extracellular] + valine [cytosol]
   Genes: SLC7A5 or ABCA1
   Evidence: PMID 14770309, 14770310 Closed in the default model.

1029. MAR05686
   Na+ [extracellular] + phenylalanine [extracellular] + proline [cytosol] -> Na+ [cytosol] + phenylalanine [cytosol] + proline [extracellular]
   Genes: SLC7A6
   Evidence: PMID 14770309, 14770310 Closed in the default model.

1030. MAR05539
   phenylalanine [cytosol] + threonine [extracellular] -> phenylalanine [extracellular] + threonine [cytosol]
   Genes: SLC7A5 or ABCA1
   Evidence: PMID 14770309, 14770310 Closed in the default model.

1031. MAR05688
   Na+ [extracellular] + phenylalanine [extracellular] + valine [cytosol] -> Na+ [cytosol] + phenylalanine [cytosol] + valine [extracellular]
   Genes: SLC7A6
   Evidence: PMID 14770309, 14770310 Closed in the default model.

1032. MAR05637
   Na+ [extracellular] + phenylalanine [cytosol] + serine [extracellular] -> Na+ [cytosol] + phenylalanine [extracellular] + serine [cytosol]
   Genes: SLC7A6 or SLC7A5
   Evidence: PMID 14770309, 14770310 Closed in the default model.

1033. MAR05689
   Na+ [extracellular] + phenylalanine [extracellular] + threonine [cytosol] -> Na+ [cytosol] + phenylalanine [cytosol] + threonine [extracellular]
   Genes: SLC7A6
   Evidence: PMID 14770309, 14770310 Closed in the default model.

1034. MAR05667
   Na+ [extracellular] + phenylalanine [cytosol] + tryptophan [extracellular] -> Na+ [cytosol] + phenylalanine [extracellular] + tryptophan [cytosol]
   Genes: SLC7A6 or SLC7A5
   Evidence: PMID 14770309, 14770310 Closed in the default model.

1035. Transport of L-Phenylalanine by Atb0 Transporter
   chloride [extracellular] + 2 Na+ [extracellular] + phenylalanine [extracellular] -> chloride [cytosol] + 2 Na+ [cytosol] + phenylalanine [cytosol]
   Genes: SLC6A14
   Evidence: PMID 18195088 Closed in the default model.

1036. MAR05698
   Na+ [extracellular] + phenylalanine [cytosol] + tyrosine [extracellular] -> Na+ [cytosol] + phenylalanine [extracellular] + tyrosine [cytosol]
   Genes: SLC7A6
   Evidence: PMID 14770309, 14770310 Closed in the default model.

1037. Transport of Phenylalanine by Y+Lat1 Or Y+Lat2 with Symport of H
   arginine [cytosol] + H+ [extracellular] + phenylalanine [extracellular] -> arginine [extracellular] + H+ [cytosol] + phenylalanine [cytosol]
   Genes: (SLC7A6 and SLC3A2) or (SLC7A7 and SLC3A2)
   Evidence: PMID 11546643, 18195088

1038. MAR05743
   Na+ [extracellular] + phenylalanine [cytosol] + proline [extracellular] -> Na+ [cytosol] + phenylalanine [extracellular] + proline [cytosol]
   Genes: SLC7A6
   Evidence: PMID 14770309, 14770310 Closed in the default model.

1039. Phenylalanine Transport by B0At3
   chloride [extracellular] + Na+ [extracellular] + phenylalanine [extracellular] -> chloride [cytosol] + Na+ [cytosol] + phenylalanine [cytosol]
   Genes: CLTRN and SLC6A18 Closed in the default model.

1040. MAR05773
   Na+ [extracellular] + phenylalanine [cytosol] + valine [extracellular] -> Na+ [cytosol] + phenylalanine [extracellular] + valine [cytosol]
   Genes: SLC7A6
   Evidence: PMID 14770309, 14770310 Closed in the default model.

1041. MAR05089
   valine [cytosol] -> valine [extracellular]
   Genes: (SLC7A8 and SLC3A2) or SLC7A2 or SLC7A5 or SLC36A1 or SLC7A1 or SLC43A1 or SLC7A7 or SLC7A3 or SLC43A2
   Evidence: PMID 12930836, 16288981, 911815, 10049700, 10574970, 11389679, 11557028, 11564694, 12824232, 14574404 Closed in the default model.

1042. MAR05314
   Na+ [extracellular] + valine [extracellular] -> Na+ [cytosol] + valine [cytosol]
   Genes: SLC6A15 or SLC6A19 or SLC6A14
   Evidence: PMID 12930836, 17322374 Closed in the default model.

1043. MAR05508
   serine [cytosol] + valine [extracellular] <-> serine [extracellular] + valine [cytosol]
   Genes: SLC7A5
   Evidence: PMID 14770309, 14770310

1044. MAR05079
   serine [extracellular] -> serine [cytosol]
   Genes: (SLC7A8 and SLC3A2) or SLC7A2 or SLC7A5 or SLC36A1 or SLC7A10 or SLC7A1 or SLC43A1 or SLC7A7 or SLC7A3 or SLC43A2
   Evidence: PMID 12930836, 16288981, 911815, 10049700, 10574970, 11389679, 11557028, 11564694, 12824232, 14574404 Closed in the default model.

1045. MAR05501
   serine [cytosol] + tryptophan [extracellular] <-> serine [extracellular] + tryptophan [cytosol]
   Genes: SLC7A5
   Evidence: PMID 14770309, 14770310

1046. MAR05503
   serine [cytosol] + tyrosine [extracellular] <-> serine [extracellular] + tyrosine [cytosol]
   Genes: SLC7A5
   Evidence: PMID 14770309, 14770310

1047. MAR05506
   proline [cytosol] + serine [extracellular] <-> proline [extracellular] + serine [cytosol]
   Genes: SLC7A5
   Evidence: PMID 14770309, 14770310

1048. MAR05322
   Na+ [extracellular] + proline [extracellular] -> Na+ [cytosol] + proline [cytosol]
   Genes: SLC6A7 or SLC6A15 or SLC38A1 or SLC38A2 or SLC38A4 or SLC6A20
   Evidence: PMID 12845534, 10823827, 11452978, 15632147 Closed in the default model.

1049. MAR05087
   proline [cytosol] -> proline [extracellular]
   Genes: SLC7A2 or SLC7A8 or SLC7A5 or SLC36A1 or SLC7A1 or SLC43A1 or SLC7A7 or SLC7A3 or SLC43A2
   Evidence: PMID 12930836, 16288981, 911815, 10049700, 10574970, 11389679, 11557028, 11564694, 12824232, 14574404 Closed in the default model.

1050. MAR05544
   proline [cytosol] + tyrosine [extracellular] <-> proline [extracellular] + tyrosine [cytosol]
   Genes: SLC7A5
   Evidence: PMID 14770309, 14770310

1051. MAR05564
   proline [cytosol] + valine [extracellular] <-> proline [extracellular] + valine [cytosol]
   Genes: SLC7A5
   Evidence: PMID 14770309, 14770310

1052. MAR05565
   proline [cytosol] + threonine [extracellular] <-> proline [extracellular] + threonine [cytosol]
   Genes: SLC7A5
   Evidence: PMID 14770309, 14770310

1053. MAR05740
   Na+ [extracellular] + proline [extracellular] + serine [cytosol] -> Na+ [cytosol] + proline [cytosol] + serine [extracellular]
   Genes: SLC7A6
   Evidence: PMID 14770309, 14770310 Closed in the default model.

1054. MAR05527
   proline [cytosol] + tryptophan [extracellular] -> proline [extracellular] + tryptophan [cytosol]
   Genes: SLC7A5 or ABCA1
   Evidence: PMID 14770309, 14770310 Closed in the default model.

1055. MAR05742
   Na+ [extracellular] + proline [extracellular] + tryptophan [cytosol] -> Na+ [cytosol] + proline [cytosol] + tryptophan [extracellular]
   Genes: SLC7A6
   Evidence: PMID 14770309, 14770310 Closed in the default model.

1056. MAR05641
   Na+ [extracellular] + proline [cytosol] + serine [extracellular] -> Na+ [cytosol] + proline [extracellular] + serine [cytosol]
   Genes: SLC7A6 or SLC7A5
   Evidence: PMID 14770309, 14770310 Closed in the default model.

1057. MAR05744
   Na+ [extracellular] + proline [extracellular] + tyrosine [cytosol] -> Na+ [cytosol] + proline [cytosol] + tyrosine [extracellular]
   Genes: SLC7A6
   Evidence: PMID 14770309, 14770310 Closed in the default model.

1058. MAR05671
   Na+ [extracellular] + proline [cytosol] + tryptophan [extracellular] -> Na+ [cytosol] + proline [extracellular] + tryptophan [cytosol]
   Genes: SLC7A6 or SLC7A5
   Evidence: PMID 14770309, 14770310 Closed in the default model.

1059. MAR05748
   Na+ [extracellular] + proline [extracellular] + valine [cytosol] -> Na+ [cytosol] + proline [cytosol] + valine [extracellular]
   Genes: SLC7A6
   Evidence: PMID 14770309, 14770310 Closed in the default model.

1060. MAR05701
   Na+ [extracellular] + proline [cytosol] + tyrosine [extracellular] -> Na+ [cytosol] + proline [extracellular] + tyrosine [cytosol]
   Genes: SLC7A6
   Evidence: PMID 14770309, 14770310 Closed in the default model.

1061. MAR05749
   Na+ [extracellular] + proline [extracellular] + threonine [cytosol] -> Na+ [cytosol] + proline [cytosol] + threonine [extracellular]
   Genes: SLC7A6
   Evidence: PMID 14770309, 14770310 Closed in the default model.

1062. MAR05777
   Na+ [extracellular] + proline [cytosol] + valine [extracellular] -> Na+ [cytosol] + proline [extracellular] + valine [cytosol]
   Genes: SLC7A6
   Evidence: PMID 14770309, 14770310 Closed in the default model.

1063. MAR05877
   lysine [cytosol] + Na+ [extracellular] + proline [extracellular] -> lysine [extracellular] + Na+ [cytosol] + proline [cytosol]
   Genes: SLC7A6
   Evidence: PMID 14770309, 14770310 Closed in the default model.

1064. MAR05917
   lysine [extracellular] + proline [cytosol] -> lysine [cytosol] + proline [extracellular]
   Genes: SLC7A9 and SLC7A6 and SLC3A1
   Evidence: PMID 14770309, 14770310 Closed in the default model.

1065. MAR05887
   lysine [cytosol] + Na+ [extracellular] + valine [extracellular] -> lysine [extracellular] + Na+ [cytosol] + valine [cytosol]
   Genes: SLC7A6
   Evidence: PMID 14770309, 14770310 Closed in the default model.

1066. MAR05919
   lysine [extracellular] + valine [cytosol] -> lysine [cytosol] + valine [extracellular]
   Genes: SLC7A9 and SLC7A6 and SLC3A1
   Evidence: PMID 14770309, 14770310 Closed in the default model.

1067. MAR05892
   lysine [cytosol] + Na+ [extracellular] + threonine [extracellular] -> lysine [extracellular] + Na+ [cytosol] + threonine [cytosol]
   Genes: SLC7A6
   Evidence: PMID 14770309, 14770310 Closed in the default model.

1068. MAR05920
   lysine [extracellular] + threonine [cytosol] -> lysine [cytosol] + threonine [extracellular]
   Genes: SLC7A9 and SLC7A6 and SLC3A1
   Evidence: PMID 14770309, 14770310 Closed in the default model.

1069. MAR06302
   lysine [cytosol] + ornithine [mitochondria] + H+ [inner mitochondria] -> H+ [mitochondria] + lysine [mitochondria] + ornithine [cytosol]
   Genes: SLC25A15 or SLC25A2
   Evidence: PMID 14598172 Closed in the default model.

1070. MAR06301
   lysine [mitochondria] + ornithine [cytosol] + H+ [inner mitochondria] -> H+ [mitochondria] + lysine [cytosol] + ornithine [mitochondria]
   Genes: SLC25A15 or SLC25A2
   Evidence: PMID 14598172 Closed in the default model.

1071. MAR06306
   citrulline [mitochondria] + lysine [cytosol] + H+ [inner mitochondria] -> citrulline [cytosol] + H+ [mitochondria] + lysine [mitochondria]
   Genes: SLC25A2
   Evidence: PMID 14598172 Closed in the default model.

1072. MAR06305
   citrulline [cytosol] + H+ [cytosol] + lysine [mitochondria] -> citrulline [mitochondria] + H+ [mitochondria] + lysine [cytosol]
   Genes: SLC25A2
   Evidence: PMID 14598172 Closed in the default model.

1073. MAR06317
   citrulline [mitochondria] + ornithine [cytosol] + H+ [inner mitochondria] -> citrulline [cytosol] + H+ [mitochondria] + ornithine [mitochondria]
   Genes: SLC25A15 or SLC25A2
   Evidence: PMID 14598172 Closed in the default model.

1074. MAR06315
   citrulline [cytosol] + histidine [mitochondria] + H+ [inner mitochondria] -> citrulline [mitochondria] + H+ [mitochondria] + histidine [cytosol]
   Genes: SLC25A2
   Evidence: PMID 14598172 Closed in the default model.

1075. MAR06327
   citrulline [mitochondria] + H+ [inner mitochondria] -> citrulline [cytosol] + H+ [mitochondria]
   Genes: SLC25A15 or SLC25A2
   Evidence: PMID 14598172, 8132483 Closed in the default model.

1076. MAR06318
   citrulline [cytosol] + H+ [cytosol] + ornithine [mitochondria] -> citrulline [mitochondria] + H+ [mitochondria] + ornithine [cytosol]
   Genes: SLC25A15 or SLC25A2
   Evidence: PMID 14598172 Closed in the default model.

1077. Citrulline Mitochondrial Transport via Proton Antiport, EC 3.2.1.14
   citrulline [mitochondria] -> citrulline [cytosol]
   Genes: SLC25A15 or SLC25A2
   Evidence: PMID 14598172 Closed in the default model.

1078. Amino Acid-Polyamine-Organocation (Apc) Tcdb:2.A.3.8.15
   citrulline [cytosol] + ornithine [extracellular] -> citrulline [extracellular] + ornithine [cytosol]
   Genes: SLC7A9
   Evidence: PMID 14770309, 14770310 Closed in the default model.

1079. MAR05879
   Na+ [extracellular] + ornithine [cytosol] + proline [extracellular] -> Na+ [cytosol] + ornithine [extracellular] + proline [cytosol]
   Genes: SLC7A6
   Evidence: PMID 14770309, 14770310 Closed in the default model.

1080. MAR05946
   ornithine [extracellular] + tyrosine [cytosol] -> ornithine [cytosol] + tyrosine [extracellular]
   Genes: SLC7A9 and SLC7A6 and SLC3A1
   Evidence: PMID 14770309, 14770310 Closed in the default model.

1081. MAR05889
   Na+ [extracellular] + ornithine [cytosol] + valine [extracellular] -> Na+ [cytosol] + ornithine [extracellular] + valine [cytosol]
   Genes: SLC7A6
   Evidence: PMID 14770309, 14770310 Closed in the default model.

1082. MAR05949
   ornithine [extracellular] + proline [cytosol] -> ornithine [cytosol] + proline [extracellular]
   Genes: SLC7A9 and SLC7A6 and SLC3A1
   Evidence: PMID 14770309, 14770310 Closed in the default model.

1083. MAR05894
   Na+ [extracellular] + ornithine [cytosol] + threonine [extracellular] -> Na+ [cytosol] + ornithine [extracellular] + threonine [cytosol]
   Genes: SLC7A6
   Evidence: PMID 14770309, 14770310 Closed in the default model.

1084. MAR05951
   ornithine [extracellular] + valine [cytosol] -> ornithine [cytosol] + valine [extracellular]
   Genes: SLC7A9 and SLC7A6 and SLC3A1
   Evidence: PMID 14770309, 14770310 Closed in the default model.

1085. MAR05529
   tryptophan [cytosol] + valine [extracellular] -> tryptophan [extracellular] + valine [cytosol]
   Genes: SLC7A5 or ABCA1
   Evidence: PMID 14770309, 14770310 Closed in the default model.

1086. MAR05317
   Na+ [extracellular] + tryptophan [extracellular] -> Na+ [cytosol] + tryptophan [cytosol]
   Genes: SLC6A19 or SLC6A14 Closed in the default model.

1087. MAR05080
   tryptophan [cytosol] -> tryptophan [extracellular]
   Genes: (SLC7A8 and SLC3A2) or SLC7A2 or SLC7A5 or SLC16A10 or SLC36A1 or SLC7A1 or SLC43A1 or SLC7A7 or SLC7A3 or SLC43A2
   Evidence: PMID 12930836, 16288981, 911815, 10049700, 10574970, 11389679, 11557028, 11564694, 12824232, 14574404 Closed in the default model.

1088. MAR05524
   tryptophan [cytosol] + tyrosine [extracellular] <-> tryptophan [extracellular] + tyrosine [cytosol]
   Genes: SLC7A5
   Evidence: PMID 14770309, 14770310

1089. MAR05530
   threonine [cytosol] + tryptophan [extracellular] -> threonine [extracellular] + tryptophan [cytosol]
   Genes: SLC7A5 or ABCA1
   Evidence: PMID 14770309, 14770310 Closed in the default model.

1090. MAR05091
   threonine [extracellular] -> threonine [cytosol]
   Genes: (SLC7A8 and SLC3A2) or SLC7A2 or SLC7A5 or SLC36A1 or SLC7A10 or SLC7A1 or SLC43A1 or SLC7A7 or SLC7A3 or SLC43A2
   Evidence: PMID 12930836, 16288981, 911815, 10049700, 10574970, 11389679, 11557028, 11564694, 12824232, 14574404 Closed in the default model.

1091. MAR05509
   serine [cytosol] + threonine [extracellular] <-> serine [extracellular] + threonine [cytosol]
   Genes: SLC7A5
   Evidence: PMID 14770309, 14770310

1092. MAR05636
   Na+ [extracellular] + serine [extracellular] + tryptophan [cytosol] -> Na+ [cytosol] + serine [cytosol] + tryptophan [extracellular]
   Genes: SLC7A6 or SLC7A5
   Evidence: PMID 14770309, 14770310 Closed in the default model.

1093. MAR05665
   Na+ [extracellular] + serine [cytosol] + tryptophan [extracellular] -> Na+ [cytosol] + serine [extracellular] + tryptophan [cytosol]
   Genes: SLC7A6 or SLC7A5
   Evidence: PMID 14770309, 14770310 Closed in the default model.

1094. MAR05638
   Na+ [extracellular] + serine [extracellular] + tyrosine [cytosol] -> Na+ [cytosol] + serine [cytosol] + tyrosine [extracellular]
   Genes: SLC7A6 or SLC7A5
   Evidence: PMID 14770309, 14770310 Closed in the default model.

1095. MAR05695
   Na+ [extracellular] + serine [cytosol] + tyrosine [extracellular] -> Na+ [cytosol] + serine [extracellular] + tyrosine [cytosol]
   Genes: SLC7A6
   Evidence: PMID 14770309, 14770310 Closed in the default model.

1096. MAR05643
   Na+ [extracellular] + serine [extracellular] + valine [cytosol] -> Na+ [cytosol] + serine [cytosol] + valine [extracellular]
   Genes: SLC7A6 or SLC7A5
   Evidence: PMID 14770309, 14770310 Closed in the default model.

1097. MAR05770
   Na+ [extracellular] + serine [cytosol] + valine [extracellular] -> Na+ [cytosol] + serine [extracellular] + valine [cytosol]
   Genes: SLC7A6
   Evidence: PMID 14770309, 14770310 Closed in the default model.

1098. MAR05644
   Na+ [extracellular] + serine [extracellular] + threonine [cytosol] -> Na+ [cytosol] + serine [cytosol] + threonine [extracellular]
   Genes: SLC7A6 or SLC1A5 or SLC1A4
   Evidence: PMID 14770309, 14770310 Closed in the default model.

1099. MAR05785
   Na+ [extracellular] + serine [cytosol] + threonine [extracellular] -> Na+ [cytosol] + serine [extracellular] + threonine [cytosol]
   Genes: SLC7A6 or SLC1A5 or SLC1A4
   Evidence: PMID 14770309, 14770310 Closed in the default model.

1100. MAR06374
   H+ [extracellular] + serine [extracellular] -> H+ [cytosol] + serine [cytosol]
   Genes: SLC36A1 or SLC36A4 or SLC36A3 or SLC36A2
   Evidence: PMID 12748860 Closed in the default model.

1101. MAR08687
   cystine [extracellular] + serine [cytosol] -> cystine [cytosol] + serine [extracellular]
   Genes: SLC7A9 and SLC7A6 and SLC3A1 Closed in the default model.

1102. MAR06375
   Na+ [extracellular] + serine [extracellular] -> Na+ [cytosol] + serine [cytosol]
   Genes: SLC6A15 or SLC38A1 or SLC38A2 or SLC38A4 or SLC6A19 or SLC6A14
   Evidence: PMID 12845534, 10823827, 11452978, 15632147 Closed in the default model.

1103. MAR05114
   serine [cytosol] -> serine [mitochondria]
   Genes: SFXN1 or SFXN3
   Evidence: PMID 30442778 Closed in the default model.

1104. MAR04468
   serine [cytosol] -> serine [peroxisome] Closed in the default model.

1105. MAR06381
   H+ [cytosol] + Na+ [extracellular] + serine [extracellular] -> H+ [extracellular] + Na+ [cytosol] + serine [cytosol]
   Genes: SLC38A5 or SLC38A1 or SLC38A2 or SLC38A4 or SLC6A14
   Evidence: PMID 12845534 Closed in the default model.

1106. MAR08735
   H+ [cytosol] + 2 Na+ [extracellular] + serine [extracellular] -> H+ [extracellular] + 2 Na+ [cytosol] + serine [cytosol]
   Genes: SLC38A5 Closed in the default model.

1107. MAR09600
   chloride [extracellular] + 2 Na+ [extracellular] + serine [extracellular] -> chloride [cytosol] + 2 Na+ [cytosol] + serine [cytosol]
   Genes: SLC6A9 or SLC6A14 Closed in the default model.

1108. Serine Transport by B0At3
   chloride [extracellular] + Na+ [extracellular] + serine [extracellular] -> chloride [cytosol] + Na+ [cytosol] + serine [cytosol]
   Genes: CLTRN and SLC6A18 Closed in the default model.

1109. MAR05547
   threonine [cytosol] + tyrosine [extracellular] <-> threonine [extracellular] + tyrosine [cytosol]
   Genes: SLC7A5 or SLC4A5
   Evidence: PMID 14770309, 14770310

1110. MAR05326
   Na+ [extracellular] + threonine [extracellular] -> Na+ [cytosol] + threonine [cytosol]
   Genes: SLC6A15 or SLC38A1 or SLC38A2 or SLC38A4 or SLC6A14
   Evidence: PMID 12845534, 10823827, 11452978, 15632147 Closed in the default model.

1111. MAR05572
   threonine [cytosol] + valine [extracellular] <-> threonine [extracellular] + valine [cytosol]
   Genes: SLC7A5
   Evidence: PMID 14770309, 14770310

1112. MAR05787
   Na+ [extracellular] + threonine [extracellular] + tryptophan [cytosol] -> Na+ [cytosol] + threonine [cytosol] + tryptophan [extracellular]
   Genes: SLC7A6
   Evidence: PMID 14770309, 14770310 Closed in the default model.

1113. MAR05674
   Na+ [extracellular] + threonine [cytosol] + tryptophan [extracellular] -> Na+ [cytosol] + threonine [extracellular] + tryptophan [cytosol]
   Genes: SLC7A6 or SLC7A5
   Evidence: PMID 14770309, 14770310 Closed in the default model.

1114. MAR05788
   Na+ [extracellular] + phenylalanine [cytosol] + threonine [extracellular] -> Na+ [cytosol] + phenylalanine [extracellular] + threonine [cytosol]
   Genes: SLC7A6
   Evidence: PMID 14770309, 14770310 Closed in the default model.

1115. MAR05704
   Na+ [extracellular] + threonine [cytosol] + tyrosine [extracellular] -> Na+ [cytosol] + threonine [extracellular] + tyrosine [cytosol]
   Genes: SLC7A6
   Evidence: PMID 14770309, 14770310 Closed in the default model.

1116. MAR05789
   Na+ [extracellular] + threonine [extracellular] + tyrosine [cytosol] -> Na+ [cytosol] + threonine [cytosol] + tyrosine [extracellular]
   Genes: SLC7A6
   Evidence: PMID 14770309, 14770310 Closed in the default model.

1117. MAR05779
   Na+ [extracellular] + threonine [cytosol] + valine [extracellular] -> Na+ [cytosol] + threonine [extracellular] + valine [cytosol]
   Genes: SLC7A6
   Evidence: PMID 14770309, 14770310 Closed in the default model.

1118. MAR05792
   Na+ [extracellular] + proline [cytosol] + threonine [extracellular] -> Na+ [cytosol] + proline [extracellular] + threonine [cytosol]
   Genes: SLC7A6
   Evidence: PMID 14770309, 14770310 Closed in the default model.

1119. MAR06373
   H+ [extracellular] + proline [extracellular] -> H+ [cytosol] + proline [cytosol]
   Genes: SLC36A1 or SLC36A4 or SLC36A3 or SLC36A2
   Evidence: PMID 12748860 Closed in the default model.

1120. MAR04963
   glutamate [mitochondria] + proline [cytosol] -> glutamate [cytosol] + proline [mitochondria]
   Evidence: PMID 11004451, 8898903 Closed in the default model.

1121. MAR04931
   cystine [extracellular] + glutamate [cytosol] -> cystine [cytosol] + glutamate [extracellular]
   Genes: SLC7A11 and SLC3A2
   Evidence: PMID 14770309, 14770310

1122. MAR04932
   glutamate [extracellular] + H+ [extracellular] + K+ [cytosol] + 3 Na+ [extracellular] -> glutamate [cytosol] + H+ [cytosol] + K+ [extracellular] + 3 Na+ [cytosol]
   Genes: SLC1A3 or SLC1A6 or SLC1A1 or SLC1A2 or SLC1A7
   Evidence: PMID 14530974 Closed in the default model.

1123. MAR05332
   ATP [cytosol] + glutamate [cytosol] + H2O [cytosol] -> ADP [cytosol] + glutamate [extracellular] + H+ [cytosol] + Pi [cytosol]
   Genes: SLC17A6 or SLC17A7 or SLC17A8 Closed in the default model.

1124. MAR05330
   glutamate [extracellular] + Na+ [extracellular] -> glutamate [cytosol] + Na+ [cytosol]
   Genes: SLC1A3 or SLC1A6 or SLC1A1 or SLC1A2 or SLC1A7 or SLC6A19 or SLC25A20
   Evidence: PMID 10823827 Closed in the default model.

1125. MAR03825
   aspartate [mitochondria] + glutamate [cytosol] + H+ [inner mitochondria] -> aspartate [cytosol] + glutamate [mitochondria] + H+ [mitochondria]
   Genes: SLC25A13 or SLC25A12
   Evidence: PMID 14598172, 18406340 Closed in the default model.

1126. MAR09737
   aspartate [cytosol] -> aspartate [extracellular] Closed in the default model.

1127. MAR05328
   aspartate [extracellular] + Na+ [extracellular] -> aspartate [cytosol] + Na+ [cytosol]
   Genes: SLC1A3 or SLC1A6 or SLC1A1 or SLC1A2 or SLC25A20
   Evidence: PMID 10823827

1128. MAR03863
   3-sulfinoalanine [cytosol] + aspartate [mitochondria] <-> 3-sulfinoalanine [mitochondria] + aspartate [cytosol]
   Genes: SLC25A13 or SLC25A12

1129. MAR03864
   3-sulfinoalanine [mitochondria] + glutamate [cytosol] + H+ [inner mitochondria] -> 3-sulfinoalanine [cytosol] + glutamate [mitochondria] + H+ [mitochondria]
   Genes: SLC25A13 or SLC25A12 Closed in the default model.

1130. MAR05447
   aspartate [extracellular] + H+ [extracellular] + K+ [cytosol] + 3 Na+ [extracellular] -> aspartate [cytosol] + H+ [cytosol] + K+ [extracellular] + 3 Na+ [cytosol]
   Genes: SLC1A3 or SLC1A6 or SLC1A1 or SLC1A2 or SLC1A7
   Evidence: PMID 14530974 Closed in the default model.

1131. Aspartate Intake by System Asct-1 Transporter
   aspartate [extracellular] + Na+ [extracellular] + proline [cytosol] -> aspartate [cytosol] + Na+ [cytosol] + proline [extracellular]
   Genes: SLC1A4
   Evidence: PMID 14502423, 11824937 Closed in the default model.

1132. MAR08938
   2 Na+ [extracellular] + proline [extracellular] -> 2 Na+ [cytosol] + proline [cytosol]
   Genes: SLC6A7 Closed in the default model.

1133. MAR05125
   proline [cytosol] + H+ [inner mitochondria] -> H+ [mitochondria] + proline [mitochondria]
   Evidence: PMID 11004451 Closed in the default model.

1134. MAR05126
   proline [mitochondria] + H+ [inner mitochondria] -> H+ [mitochondria] + proline [cytosol] Closed in the default model.

1135. Transport of L-Proline   via Proton Symport, Reversible, Lysosomal, EC 1.14.11.2
   H+ [lysosome] + proline [lysosome] <-> H+ [cytosol] + proline [cytosol]
   Genes: SLC36A1
   Evidence: PMID 11390972, 11959859

1136. Transport of L-Proline, Mitochondrial, EC 1.5.99.8
   proline [cytosol] -> proline [mitochondria] Closed in the default model.

1137. Glutamate Intake by System Asct-1 Transporter
   glutamate [extracellular] + Na+ [extracellular] + proline [cytosol] -> glutamate [cytosol] + Na+ [cytosol] + proline [extracellular]
   Genes: SLC1A4
   Evidence: PMID 14502423, 11824937 Closed in the default model.

1138. MAR05122
   glutamate [cytosol] + H+ [cytosol] -> glutamate [mitochondria] + H+ [mitochondria]
   Genes: SLC25A22 or SLC25A18
   Evidence: PMID 14598172, 8132483 Closed in the default model.

1139. MAR08888
   glutamate [cytosol] -> glutamate [endoplasmic reticulum] Closed in the default model.

1140. Orotate-Glutamate Antiport, EC 3.1.1.31
   glutamate [cytosol] + orotate [extracellular] <-> glutamate [extracellular] + orotate [cytosol]
   Genes: SLC22A7

1141. Glutamate Transport by B0At3
   chloride [extracellular] + glutamate [extracellular] + Na+ [extracellular] -> chloride [cytosol] + glutamate [cytosol] + Na+ [cytosol]
   Genes: CLTRN and SLC6A18 Closed in the default model.

1142. MAR04875
   orotate [cytosol] -> orotate [extracellular]
   Evidence: PMID 7419607 Closed in the default model.

1143. Orotate Transporter
   H+ [extracellular] + orotate [extracellular] -> H+ [cytosol] + orotate [cytosol]
   Evidence: PMID 21749716 Closed in the default model.

1144. MAR09617
   chloride [extracellular] + Na+ [extracellular] + proline [extracellular] -> chloride [cytosol] + Na+ [cytosol] + proline [cytosol]
   Genes: SLC6A7 Closed in the default model.

1145. Transport of L-Proline by the Apical Imino Amino Acid Transporters
   chloride [extracellular] + 2 Na+ [extracellular] + proline [extracellular] -> chloride [cytosol] + 2 Na+ [cytosol] + proline [cytosol]
   Genes: CLTRN and SLC6A20
   Evidence: PMID 19657969, 15632147, 18195088, 18400692 Closed in the default model.

1146. MAR05952
   ornithine [extracellular] + threonine [cytosol] -> ornithine [cytosol] + threonine [extracellular]
   Genes: SLC7A9 and SLC7A6 and SLC3A1
   Evidence: PMID 14770309, 14770310 Closed in the default model.

1147. MAR05794
   Na+ [extracellular] + threonine [extracellular] + valine [cytosol] -> Na+ [cytosol] + threonine [cytosol] + valine [extracellular]
   Genes: SLC7A6
   Evidence: PMID 14770309, 14770310 Closed in the default model.

1148. MAR05117
   threonine [cytosol] -> threonine [mitochondria]
   Evidence: PMID 911815, 12930836, 16288981 Closed in the default model.

1149. MAR05546
   tyrosine [cytosol] + valine [extracellular] <-> tyrosine [extracellular] + valine [cytosol]
   Genes: SLC7A5
   Evidence: PMID 14770309, 14770310

1150. MAR05318
   Na+ [extracellular] + tyrosine [extracellular] -> Na+ [cytosol] + tyrosine [cytosol]
   Genes: SLC6A19 or SLC6A14 Closed in the default model.

1151. MAR05074
   tyrosine [cytosol] -> tyrosine [extracellular]
   Genes: (SLC7A8 and SLC3A2) or SLC7A2 or SLC7A5 or SLC16A10 or SLC36A1 or SLC7A1 or SLC43A1 or SLC7A7 or SLC7A3 or SLC43A2
   Evidence: PMID 12930836, 16288981, 911815, 10049700, 10574970, 11389679, 11557028, 11564694, 12824232, 14574404 Closed in the default model.

1152. MAR05697
   Na+ [extracellular] + tryptophan [cytosol] + tyrosine [extracellular] -> Na+ [cytosol] + tryptophan [extracellular] + tyrosine [cytosol]
   Genes: SLC7A6
   Evidence: PMID 14770309, 14770310 Closed in the default model.

1153. MAR05668
   Na+ [extracellular] + tryptophan [extracellular] + tyrosine [cytosol] -> Na+ [cytosol] + tryptophan [cytosol] + tyrosine [extracellular]
   Genes: SLC7A6 or SLC7A5
   Evidence: PMID 14770309, 14770310 Closed in the default model.

1154. MAR05772
   Na+ [extracellular] + tryptophan [cytosol] + valine [extracellular] -> Na+ [cytosol] + tryptophan [extracellular] + valine [cytosol]
   Genes: SLC7A6
   Evidence: PMID 14770309, 14770310 Closed in the default model.

1155. MAR05673
   Na+ [extracellular] + tryptophan [extracellular] + valine [cytosol] -> Na+ [cytosol] + tryptophan [cytosol] + valine [extracellular]
   Genes: SLC7A6 or SLC7A5
   Evidence: PMID 14770309, 14770310 Closed in the default model.

1156. Transport of 3-Hydroxy-L-Kynurenine
   tryptophan [cytosol] + 3-hydroxy-L-kynurenine [extracellular] <-> 3-hydroxy-L-kynurenine [cytosol] + tryptophan [extracellular]
   Genes: SLC7A5

1157. Transport of L-Tryptophan by Atb0 Transporter
   chloride [extracellular] + 2 Na+ [extracellular] + tryptophan [extracellular] -> chloride [cytosol] + 2 Na+ [cytosol] + tryptophan [cytosol]
   Genes: SLC6A14
   Evidence: PMID 18195088 Closed in the default model.

1158. Tyrptophan Transport by B0At3
   chloride [extracellular] + Na+ [extracellular] + tryptophan [extracellular] -> chloride [cytosol] + Na+ [cytosol] + tryptophan [cytosol]
   Genes: CLTRN and SLC6A18 Closed in the default model.

1159. MAR05774
   Na+ [extracellular] + tyrosine [cytosol] + valine [extracellular] -> Na+ [cytosol] + tyrosine [extracellular] + valine [cytosol]
   Genes: SLC7A6
   Evidence: PMID 14770309, 14770310 Closed in the default model.

1160. MAR05703
   Na+ [extracellular] + tyrosine [extracellular] + valine [cytosol] -> Na+ [cytosol] + tyrosine [cytosol] + valine [extracellular]
   Genes: SLC7A6
   Evidence: PMID 14770309, 14770310 Closed in the default model.

1161. MAR05099
   tyrosine [cytosol] + H+ [inner mitochondria] -> H+ [mitochondria] + tyrosine [mitochondria]
   Evidence: PMID 12930836, 16288981, 911815, 10049700, 10574970, 11389679, 11557028, 11564694, 12824232, 14574404 Closed in the default model.

1162. Vesicular Transport
   tyrosine [cytosol] -> tyrosine [mitochondria]
   Evidence: PMID 10049700, 10574970, 11389679, 11557028, 11564694, 12824232, 12930836, 14574404, 16288981, 911815 Closed in the default model.

1163. MAR09598
   chloride [extracellular] + 2 Na+ [extracellular] + valine [extracellular] -> chloride [cytosol] + 2 Na+ [cytosol] + valine [cytosol]
   Genes: SLC6A9 or SLC6A14 Closed in the default model.

1164. MAR05118
   valine [cytosol] + H+ [inner mitochondria] -> H+ [mitochondria] + valine [mitochondria] Closed in the default model.

1165. Valine Reversible Mitochondrial Transport
   valine [cytosol] <-> valine [mitochondria]
   Evidence: PMID 11004451

1166. Valine Transport by B0At3
   chloride [extracellular] + Na+ [extracellular] + valine [extracellular] -> chloride [cytosol] + Na+ [cytosol] + valine [cytosol]
   Genes: CLTRN and SLC6A18 Closed in the default model.

1167. Transport of L-Tyrosine by Atb0 Transporter
   chloride [extracellular] + 2 Na+ [extracellular] + tyrosine [extracellular] -> chloride [cytosol] + 2 Na+ [cytosol] + tyrosine [cytosol]
   Genes: SLC6A14
   Evidence: PMID 18195088 Closed in the default model.

1168. Tyrosine Transport by B0At3
   chloride [extracellular] + Na+ [extracellular] + tyrosine [extracellular] -> chloride [cytosol] + Na+ [cytosol] + tyrosine [cytosol]
   Genes: CLTRN and SLC6A18 Closed in the default model.

1169. Transport of L-Threonine by Atb0 Transporter
   chloride [extracellular] + 2 Na+ [extracellular] + threonine [extracellular] -> chloride [cytosol] + 2 Na+ [cytosol] + threonine [cytosol]
   Genes: SLC6A14
   Evidence: PMID 18195088 Closed in the default model.

1170. MAR05953
   homoserine [cytosol] + ornithine [extracellular] -> homoserine [extracellular] + ornithine [cytosol]
   Genes: SLC7A9 and SLC7A6 and SLC3A1
   Evidence: PMID 14770309, 14770310 Closed in the default model.

1171. Mitochondrial Carrier (Mc) Tcdb:2.A.29.19.1
   citrulline [cytosol] + ornithine [mitochondria] -> citrulline [mitochondria] + ornithine [cytosol]
   Genes: SLC25A2
   Evidence: PMID 14770309, 14770310 Closed in the default model.

1172. MAR06325
   histidine [cytosol] + H+ [inner mitochondria] -> H+ [mitochondria] + histidine [mitochondria]
   Genes: SLC25A2 Closed in the default model.